One subsystem of B_fragilis_HM_709 (behzadk/ParaGEM), a genome-scale metabolic model of an organism or community that the file does not name: 5 reactions and 8 genes.
The model file names no subsystems; reactions are grouped by the subsystem or pathway that their identifiers have in BiGG, VMH, KEGG or MetaCyc, so a group may be only a fragment of its pathway.

1. Lacaldehyde reductase (R-propane-1,2-diol forming), EC 1.1.1.77
   H+ + D-Lactaldehyde + NADH ⇌ (R)-Propane-1,2-diol + NAD+  (cytosol)
   Genes: EIK39079_1

2. Methylglyoxal synthase, EC 4.2.3.3
   Dihydroxyacetone phosphate → Methylglyoxal + Phosphate  (cytosol)
   Genes: EIK37182_1 or EIK40740_1 (can also be spontaneous)

3. Aldose reductase (methylglyoxal), EC 1.1.1.-
   H+ + Methylglyoxal + NADPH → Acetol + NADP+  (cytosol)
   Genes: EIK38549_1 or EIK40000_1

4. Lactoylglutathione lyase, EC 4.4.1.5
   Reduced glutathione + Methylglyoxal → (R)-S-Lactoylglutathione  (cytosol)
   Genes: EIK39803_1

5. Hydroxyacylglutathione hydrolase, EC 3.1.2.6
   H2O + (R)-S-Lactoylglutathione → Reduced glutathione + H+ + D-Lactate  (cytosol)
   Genes: EIK38555_1 or EIK40134_1

Genes: EIK38549_1, EIK40000_1, EIK38555_1, EIK40134_1, EIK39079_1, EIK39803_1, EIK37182_1, EIK40740_1

Subsystem: Methylglyoxal Metabolism